One subsystem of ZS_bin_11_pep (JianfengLiu1/Biohydrogen_GEMs_iMeta), a genome-scale metabolic model of an organism or community that the file does not name: 3 reactions and 2 genes.
The model file names no subsystems; reactions are grouped by the subsystem or pathway that their identifiers have in BiGG, VMH, KEGG or MetaCyc, so a group may be only a fragment of its pathway.

- L-Aspartate + NAD+ → 2 H+ + Iminoaspartate + NADH in the cytosol. L-aspartate oxidase (EC 1.4.1.21), encoded by ZS_bin_11_GM000147.
- L-Aspartate + NADP+ → 2 H+ + Iminoaspartate + NADPH in the cytosol. L-aspartate oxidase (EC 1.4.1.21), encoded by ZS_bin_11_GM000147.
- H+ + Nicotinate + 5-Phospho-alpha-D-ribose 1-diphosphate ⇌ Nicotinate D-ribonucleotide + Diphosphate in the cytosol. NAPRTase (rev) (EC 2.4.2.11), encoded by ZS_bin_11_GM000504.

Genes: ZS_bin_11_GM000147, ZS_bin_11_GM000504

Subsystem: Nicotinate and nicotinamide metabolism